AGORA2 Streptococcus thermophilus LMD 9: Pyrimidine synthesis
Organism: Streptococcus thermophilus LMD 9
22 reactions and 18 genes.

reaction | equation | compartment | EC | gene rule | PMID
Carbamoyl-Phosphate Synthase (Glutamine-Hydrolysing) | 2 ATP + L-glutamine + H2O + Bicarbonate -> 2 ADP + Carbamoyl phosphate + L-glutamate + 2 H+ + phosphate | cytosol | 6.3.5.5 | 322159.8.534_4.peg or 322159.8.535_1.peg | -
aspartate carbamoyltransferase | L-aspartate + Carbamoyl phosphate -> N-Carbamoyl-L-aspartate + H+ + phosphate | cytosol | 2.1.3.2 | 322159.8.533_5.peg | -
Dihydroorotase | (S)-dihydroorotate + H2O <-> N-Carbamoyl-L-aspartate + H+ | cytosol | 3.5.2.3 | 322159.8.1057_6.peg | -
CTP Synthase (Glutamine) | ATP + L-glutamine + H2O + UTP -> ADP + CTP + L-glutamate + 2 H+ + phosphate | cytosol | 6.3.4.2 | 322159.8.149_19.peg | -
Fumarate dependent DHORD | (S)-dihydroorotate + Fumarate -> Orotate + Succinate | cytosol | 1.3.98.1 | 322159.8.1197_9.peg | -
Orotidine-5-phosphate pyrophosphate phosphoribosyltransferase | Orotate + 5-Phospho-alpha-D-ribose 1-diphosphate -> Orotidine 5-phosphate + Diphosphate | cytosol | 2.4.2.10 | 322159.8.989_13.peg | -
Orotidine-5-Phosphate Decarboxylase | H+ + Orotidine 5-phosphate -> CO2 + UMP | cytosol | 4.1.1.23 | 322159.8.988_14.peg | -
Uridine Kinase (ATP:Uridine) | ATP + Uridine -> ADP + H+ + UMP | cytosol | 2.7.1.213, 2.7.1.48 | STER_RS06110 or udk [WP_002946476.1] | -
cytidine kinase (dCTP:Cytidine) | Cytidine + dCTP -> CMP + dCDP + H+ | cytosol | 2.7.1.48 | STER_RS06110 | -
cytidine kinase (dUTP:Cytidine) | Cytidine + dUTP -> CMP + dUDP + H+ | cytosol | 2.7.1.48 | STER_RS06110 | -
cytidine kinase (dATP:Cytidine) | Cytidine + dATP -> CMP + dADP + H+ | cytosol | 2.7.1.48 | STER_RS06110 | -
cytidine kinase (dGTP:Cytidine) | Cytidine + dGTP -> CMP + dGDP + H+ | cytosol | 2.7.1.48 | STER_RS06110 | -
cytidine kinase (dTTP:Cytidine) | Cytidine + dTTP -> CMP + dTDP + H+ | cytosol | 2.7.1.48 | STER_RS06110 | -
uridine kinase (GTP:Uridine) | GTP + Uridine -> GDP + H+ + UMP | cytosol | 2.7.1.48 | STER_RS06110 or udk [WP_002946476.1] | -
uridine kinase (ITP:Uridine) | ITP(3-) + Uridine -> H+ + IDP(3-) + UMP | cytosol | 2.7.1.48 | STER_RS06110 or udk [WP_002946476.1] | -
uridine kinase (UTP:Uridine) | Uridine + UTP -> H+ + UDP + UMP | cytosol | 2.7.1.48 | STER_RS06110 | -
uridine kinase (dCTP:Uridine) | dCTP + Uridine -> dCDP + H+ + UMP | cytosol | 2.7.1.48 | STER_RS06110 | -
uridine kinase (dUTP:Uridine) | dUTP + Uridine -> dUDP + H+ + UMP | cytosol | 2.7.1.48 | STER_RS06110 | -
uridine kinase (dATP:Uridine) | dATP + Uridine -> dADP + H+ + UMP | cytosol | 2.7.1.48 | STER_RS06110 | -
uridine kinase (dGTP:Uridine) | dGTP + Uridine -> dGDP + H+ + UMP | cytosol | 2.7.1.48 | STER_RS06110 | -
uridine kinase (dTTP:Uridine) | dTTP + Uridine -> dTDP + H+ + UMP | cytosol | 2.7.1.48 | STER_RS06110 | -
yUMP synthetase | alpha-D-Ribose 5-phosphate + uracil <-> H2O + Pseudouridine 5-phosphate | cytosol | 4.2.1.70 | (STER_RS00800 and (WP_014608295.1 or STER_RS04930)) or (unknown gene and STER_RS02735 and unknown genes and (STER_RS02915 or STER_RS07210) and (H0506_RS01445 [WP_002949498.1] or STER_RS01500)) | -

Genes: 322159.8.533_5.peg, 322159.8.534_4.peg, 322159.8.535_1.peg, 322159.8.149_19.peg, 322159.8.1197_9.peg, 322159.8.1057_6.peg, 322159.8.988_14.peg, 322159.8.989_13.peg, STER_RS06110, udk, STER_RS00800, WP_014608295.1, STER_RS04930, STER_RS02735, STER_RS02915, STER_RS07210, H0506_RS01445, STER_RS01500